Organism: Pseudomonas aeruginosa
Category: Metabolite Pathway / Metabolic
Propagated by homology from SMP0434740

Description
N-hexanoyl-L-homoserine lactone (C6-HSL) is a quorum sensing signaling molecule produced by certain Gram-negative bacteria, including species of Vibrio and Pseudomonas. This molecule enables bacterial populations to communicate and coordinate behaviors such as biofilm formation, virulence, and motility. The biosynthesis of C6-HSL is catalyzed by an acyl-homoserine lactone synthase enzyme, such as LuxI or its homologs. The process begins with L-homoserine, which serves as the backbone for the molecule. A fatty acyl group, specifically a hexanoyl group derived from hexanoyl-CoA, is transferred to L-homoserine by the synthase enzyme, forming an amide bond. This intermediate is then cyclized to produce C6-HSL. Additionally, during this process, N-(3-oxohexanoyl)-L-homoserine lactone (3-oxo-C6-HSL) is also produced, which results from the modification of the hexanoyl group by the addition of a keto group at the C-3 position, catalyzed by some LuxI homologs that incorporate a 3-oxo group into the acyl chain. Both C6-HSL and 3-oxo-C6-HSL are quorum sensing molecules that diffuse out of the bacterial cell into the surrounding environment. As the bacterial population grows, the concentration of these signaling molecules increases. When they reach a critical threshold, they bind to a receptor protein such as LuxR, forming a C6-HSL-LuxR or 3-oxo-C6-HSL-LuxR complex that activates the transcription of quorum sensing-regulated genes. This system enables bacteria to synchronize their actions in response to population density, influencing processes such as pathogenicity, surface colonization, and resource utilization.

Pathway: Quorum sensing: N-hexanoyl-L-homoserine lactone (C6-HSL) and N-(3-oxohexanoyl)-L-homoserine lactone Biosynthesis (SMP0564882)